Pathway: Glycine, serine and threonine metabolism - Candidatus Karelsulcia muelleri GWSS
KEGG pathway smg00260
Organism: Candidatus Karelsulcia muelleri GWSS (Prokaryotes > Bacteria > Bacteroidota > Karelsulcia)
Derived from the reference map by orthology, which does not show that the pathway is active here.
Class: Metabolism > Amino acid metabolism

Threonine biosynthesis, aspartate => homoserine => threonine (module M00018, complete in this genome)
1) L-Aspartate => 4-Phospho-L-aspartate. ATP + L-Aspartate <=> ADP + 4-Phospho-L-aspartate (R00480, EC 2.7.2.4). Catalysed by aspartate kinase: lysC (SMGWSS_038); bifunctional aspartokinase / homoserine dehydrogenase 1: thrA (SMGWSS_141).
2) 4-Phospho-L-aspartate => L-Aspartate 4-semialdehyde. L-Aspartate 4-semialdehyde + Orthophosphate + NADP+ <=> 4-Phospho-L-aspartate + NADPH + H+ (R02291, EC 1.2.1.11). Catalysed by aspartate-semialdehyde dehydrogenase: asd (SMGWSS_202).
3) L-Aspartate 4-semialdehyde <=> L-Homoserine. L-Homoserine + NAD+ <=> L-Aspartate 4-semialdehyde + NADH + H+ (R01773, EC 1.1.1.3). Catalysed by bifunctional aspartokinase / homoserine dehydrogenase 1: thrA. Alternatively: L-Homoserine + NADP+ <=> L-Aspartate 4-semialdehyde + NADPH + H+ (R01775, EC 1.1.1.3). Catalysed by bifunctional aspartokinase / homoserine dehydrogenase 1: thrA.
4) L-Homoserine => O-Phospho-L-homoserine. ATP + L-Homoserine <=> ADP + O-Phospho-L-homoserine (R01771, EC 2.7.1.39). Catalysed by homoserine kinase: thrB (SMGWSS_140).
5) O-Phospho-L-homoserine => L-Threonine. O-Phospho-L-homoserine + H2O <=> L-Threonine + Orthophosphate (R01466, EC 4.2.3.1). Catalysed by threonine synthase: thrC (SMGWSS_139).

Further reactions
  L-Serine => Pyruvate. L-Serine <=> Pyruvate + Ammonia (R00220, EC 4.3.1.19). Catalysed by threonine dehydratase: ilvA (SMGWSS_261).
  Dihydrolipoylprotein => Lipoylprotein. Dihydrolipoylprotein + NAD+ <=> Lipoylprotein + NADH + H+ (R03815, EC 1.8.1.4). Catalysed by dihydrolipoyl dehydrogenase: lpdA (SMGWSS_103), lpdA (SMGWSS_182).
  L-Threonine => 2-Oxobutanoate. L-Threonine <=> 2-Oxobutanoate + Ammonia (R00996, EC 4.3.1.19). Catalysed by threonine dehydratase: ilvA.
  L-Serine => L-Tryptophan. L-Serine + Indoleglycerol phosphate <=> L-Tryptophan + D-Glyceraldehyde 3-phosphate + H2O (R02722, EC 4.2.1.20). Catalysed by tryptophan synthase alpha chain: trpA (SMGWSS_121); tryptophan synthase beta chain: SMGWSS_122.

Modules complete in this genome
  Threonine biosynthesis, aspartate => homoserine => threonine (M00018)
